AGORA2 Escherichia coli P0302308 14: Heme synthesis
Organism: Escherichia coli P0302308 14
9 reactions and 8 genes.

1. Ferrochelatase, Cytosol
   Fe2+ + Protoporphyrin → 2 H+ + Protoheme  (cytosol)
   Genes: ECP030230814_RS02755

2. Heme O synthase, EC 2.5.1.-
   Farnesyl diphosphate + H2O + Protoheme → Heme O + Diphosphate  (cytosol)
   Genes: ECP030230814_RS02515

3. glutamate-1-semialdehyde aminotransferase, EC 5.4.3.8
   L-Glutamate 1-semialdehyde ⇌ 5-Amino-4-oxopentanoate  (cytosol)
   Genes: ECP030230814_RS00855

4. Porphobilinogen Synthase, EC 4.2.1.24
   2 5-Amino-4-oxopentanoate → 2 H2O + H+ + Porphobilinogen  (cytosol)
   Genes: ECP030230814_RS02210

5. Hydroxymethylbilane Synthase, EC 2.5.1.61, 4.3.1.8
   H2O + 4 Porphobilinogen → Hydroxymethylbilane + 4 Ammonium  (cytosol)
   Genes: ECP030230814_RS21180

6. Uroporphyrinogen-Iii Synthase, EC 4.2.1.75
   Hydroxymethylbilane → H2O + Uroporphyrinogen III  (cytosol)
   Genes: ECP030230814_RS21175

7. Uroporphyrinogen Decarboxylase (Uroporphyrinogen Iii), EC 4.1.1.37
   4 H+ + Uroporphyrinogen III → 4 CO2 + Coproporphyrinogen III  (cytosol)
   Genes: ECP030230814_RS22220

8. Coproporphyrinogen Oxidase (O2 Required), EC 1.3.3.3
   Coproporphyrinogen III + 2 H+ + O2 → 2 CO2 + 2 H2O + Protoporphyrinogen IX  (cytosol)
   Genes: ECP030230814_RS13620

9. uroporphyrinogen decarboxylase (uroporphyrinogen I), EC 4.1.1.37
   UroporphyrinogenI + 4 H+ → 4 CO2 + Coproporphyrinogen I  (cytosol)
   Genes: ECP030230814_RS22220